Cardiolipin Biosynthesis CL(14:0/14:0/15:1(9Z)/25:1(11Z)) (SMP0007290, PW008148)

Organism: Saccharomyces cerevisiae
Category: Metabolite Pathway / Metabolic

Summary
The biosynthesis of cardiolipin (CL) begins in the endoplasmic reticulum. Glycerone phosphate interacts with an NADPH resulting in the release of NADP and glycerol 3-phosphate. Glycerol 3-phosphate reacts with glycerol-3-phosphate O-acyltransferase resulting in the release of 1-acyl-sn-glycerol 3-phosphate (lysophosphatidic acid or LysoPA). The resulting compound reacts with an acyl-CoA via lysophosphatidate acyltransferase, resulting in the release of a phosphatidic acid (PA or 1,2-diacyl-sn-glycerol 3-phosphate). Phosphatidic acid is transported to the mitochondrial outer membrane. Once in, it gets transported into the mitochondrial inner membrane. The phosphatidic acid reacts with cytidine triphosphate through a phosphatidate cytidyltransferase resulting in the release of a CDP-diacylglycerol (CDP-DG). The resulting compound reacts with a glycerol 3-phosphate through a CDP-diacylglycerol-glycerol-3-phosphate 3-phosphatidyltransferase resulting in the release of cytidine monophosphate and phosphatidylglycerophosphate (PGP). PGP reacts with phosphatidylglycerophosphatase GEP4 resulting in the release of phosphatidylglycerol (PG). PG reacts with a CDP-DG through a cardiolipin synthase resulting in the release of CL and cytidine monophosphate. Cardiolipin remodelling begins with the removal of an acyl chain to form 1-monolysocardiolipin (1-MLCL) via the lipase Cld1p. This is followed by the enzyme Taz1p transferring an acyl chain from a phospholipid (e.g. phosphatidylcholine) to reform cardiolipin.

Proteins
Glycerol-3-phosphate O-acyltransferase 2 (GPT2, P36148); Glycerol-3-phosphate O-acyltransferase 1 (SCT1, P32784); acyl-CoA:lyso-phospholipid acyltransferase (ALE1, Q08548); Probable 1-acyl-sn-glycerol-3-phosphate acyltransferase (SLC1, P33333); Lipase 4 (TGL4, P36165); Lysophosphatidic acid:oleoyl-CoA acyltransferase 1 (LOA1, Q06508); Lipase 5 (TGL5, Q12043); CDP-diacylglycerol--glycerol-3-phosphate 3-phosphatidyltransferase (PGS1, P25578); Phosphatidate cytidylyltransferase, mitochondrial (TAM41, P53230); Phosphatidylglycerophosphatase GEP4, mitochondrial (GEP4, P38812); Protein UPS1, mitochondrial (UPS1, Q05776); Mitochondrial distribution and morphology protein 34 (MDM34, P53083); Phosphatidate cytidylyltransferase (CDS1, P38221); Mitochondrial distribution and morphology protein 35 (MDM35, O60200); Maintenance of mitochondrial morphology protein 1 (MMM1, P41800); Mitochondrial distribution and morphology protein 10 (MDM10, P18409); Mitochondrial distribution and morphology protein 12 (MDM12, Q92328); Cardiolipin synthase (CMP-forming) (CRD1, Q07560); lipase Cldp1 (CENPK1137D_3078, N1P9W4); transacylase Taz1p (CENPK1137D_1833, N1NWI7)

Metabolites
(2E)-Hexadecenoyl-CoA; 1-MLCL(0:0/14:0/14:0/15:1(9Z)); 1-palmitoylglycerol 3-phosphate; 2-MLCL(14:0/14:0/15:1(9Z)/0:0); CDP-DG(14:0/14:0); CDP-DG(15:1(9Z)/25:1(11Z)); CL(14:0/14:0/15:1(9Z)/25:1(11Z)); Coenzyme A; Cytidine monophosphate; Cytidine triphosphate; Glycerol 3-phosphate; Glycerone phosphate; Hydrogen Ion; NADP; NADPH; PA(14:0/14:0); PG(14:0/14:0); PGP(14:0/14:0); Palmityl-CoA; Phosphate; Pyrophosphate; Water

Reactions
1. Hydrogen Ion + Glycerone phosphate + NADPH => NADP + Glycerol 3-phosphate
2. (2E)-Hexadecenoyl-CoA + Glycerol 3-phosphate => Coenzyme A + 1-palmitoylglycerol 3-phosphate; catalysed by Glycerol-3-phosphate O-acyltransferase (GPT2, SCT1)
3. Palmityl-CoA + 1-palmitoylglycerol 3-phosphate => Coenzyme A + PA(14:0/14:0); catalysed by oleoyl-CoA: lysophosphatidate acyltransferase (LOA1, ALE1, TGL4, SLC1, TGL5)
4. Transport: PA(14:0/14:0) [Mitochondrial Outer Membrane] => PA(14:0/14:0) [Inner Membrane]; transporter: Ups1/Mdm35p heterodimer (UPS1, MDM35)
5. Transport: PA(14:0/14:0) [Endoplasmic Reticulum] => PA(14:0/14:0) [Mitochondrial Outer Membrane]; transporter: ERMES COMPLEX (MMM1, MDM12, MDM10, MDM34)
6. PA(14:0/14:0) + Cytidine triphosphate + Hydrogen Ion => CDP-DG(14:0/14:0) + Pyrophosphate; catalysed by Phosphatidate cytidylyltransferase (CDS1, TAM41); EC 2.7.7.41
7. CDP-DG(14:0/14:0) + Glycerol 3-phosphate => Cytidine monophosphate + Hydrogen Ion + PGP(14:0/14:0); catalysed by CDP-diacylglycerol--glycerol-3-phosphate 3-phosphatidyltransferase (PGS1); EC 2.7.8.5
8. Water + PGP(14:0/14:0) => PG(14:0/14:0) + Phosphate; catalysed by Phosphatidylglycerophosphatase GEP4, mitochondrial (GEP4); EC 3.1.3.27
9. PG(14:0/14:0) + CDP-DG(15:1(9Z)/25:1(11Z)) => Cytidine monophosphate + Hydrogen Ion + CL(14:0/14:0/15:1(9Z)/25:1(11Z)); catalysed by Cardiolipin synthase (CMP-forming) (CRD1); EC 2.7.8.41
10. CL(14:0/14:0/15:1(9Z)/25:1(11Z)) => CL(14:0/14:0/15:1(9Z)/25:1(11Z)) (the change is not specified)
11. CL(14:0/14:0/15:1(9Z)/25:1(11Z)) => 1-MLCL(0:0/14:0/14:0/15:1(9Z)); catalysed by lipase Cldp1 (CENPK1137D_3078)
12. 1-MLCL(0:0/14:0/14:0/15:1(9Z)) => 2-MLCL(14:0/14:0/15:1(9Z)/0:0)
13. 2-MLCL(14:0/14:0/15:1(9Z)/0:0) => 2-MLCL(14:0/14:0/15:1(9Z)/0:0) (the change is not specified)
14. 2-MLCL(14:0/14:0/15:1(9Z)/0:0) => CL(14:0/14:0/15:1(9Z)/25:1(11Z)); catalysed by transacylase Taz1p (CENPK1137D_1833)

References
PMID 8196651, PMID 7961476, PMID 15210723, PMID 7476212, PMID 8789261, PMID 9169874, PMID 11544256, PMID 8196765, PMID 24374639, PMID 7608137, PMID 1332308, PMID 8972579, PMID 8203164